EMBL GEMs Leptotrichia wadei DSM 19758: Amino Acid Metabolism
Organism: Leptotrichia wadei DSM 19758
4 reactions and 4 genes.
The model file names no subsystems; reactions are grouped by the subsystem or pathway that their identifiers have in BiGG, VMH, KEGG or MetaCyc, so a group may be only a fragment of its pathway.

1. Carboxyspermidine dehydrogenase (CSPMDDH), EC 1.5.1.43
   L-Aspartate 4-semialdehyde + H+ + NADPH + Putrescine → H2O + NADP+ + Carboxyspermidine  (cytosol)
   Genes: FVE73_RS06390

2. Carboxynorspermidine decarboxylase (CSPMDDC), EC 4.1.1.96
   H+ + Carboxyspermidine → CO2 + Spermidine  (cytosol)
   Genes: nspC

3. Pyridoxal-5-phosphate synthase (PLPS)
   Glyceraldehyde 3-phosphate + L-Glutamine + Alpha-D-Ribose 5-phosphate → L-Glutamate + H+ + 3 H2O + Phosphate + Pyridoxal 5'-phosphate  (cytosol)

4. Ornithine transacetylase (ORNTAC), EC 2.3.1.35
   N2-Acetyl-L-ornithine + L-Glutamate ⇌ N-Acetyl-L-glutamate + Ornithine  (cytosol)
   Genes: FVE73_RS05965 or argJ

Genes: nspC, FVE73_RS06390, FVE73_RS05965, argJ